A KEGG organism pathway
Organism: Klebsiella pneumoniae subsp. pneumoniae HS11286 (Prokaryotes > Bacteria > Enterobacteria > Klebsiella)
The steps and any description are KEGG's general ones. This genome's genes are matched to them by orthology.

Reaction sequence 1
(1) Acetyl-CoA <=> Acetyl phosphate. Acetyl-CoA + Orthophosphate <=> CoA + Acetyl phosphate (R00230, EC 2.3.1.8). Catalysed by phosphate acetyltransferase: KPHS_37550.
(2) Acetyl phosphate <=> Acetate. ATP + Acetate <=> ADP + Acetyl phosphate (R00315, EC 2.7.2.1). Catalysed by acetate kinase: KPHS_37540.

Further reactions
* 2-Oxoglutarate + Taurine => L-Glutamate + Sulfoacetaldehyde. Taurine + 2-Oxoglutarate <=> Sulfoacetaldehyde + L-Glutamate (R01684, EC 2.6.1.55). Catalysed by taurine---2-oxoglutarate transaminase: KPHS_14070.
* Sulfoacetaldehyde => 2-Hydroxyethanesulfonate. Sulfoacetaldehyde + NADPH + H+ <=> 2-Hydroxyethanesulfonate + NADP+ (R02600, EC 1.1.1.313). Catalysed by sulfoacetaldehyde reductase: KPHS_14060.
* Taurine => 5-L-Glutamyl-taurine. (5-L-Glutamyl)-peptide + Taurine <=> Peptide + 5-L-Glutamyl-taurine (R01687, EC 2.3.2.2). Catalysed by gamma-glutamyltranspeptidase / glutathione hydrolase: KPHS_49600.
* Taurine => Aminoacetaldehyde + Sulfite. Taurine + 2-Oxoglutarate + Oxygen <=> Sulfite + Aminoacetaldehyde + Succinate + CO2 (R05320, EC 1.14.11.17). Catalysed by taurine dioxygenase: KPHS_10520.

This pathway is Taurine and hypotaurine metabolism - Klebsiella pneumoniae subsp. pneumoniae HS11286.
KEGG pathway kpm00430
Class: Metabolism > Metabolism of other amino acids

Modules complete in this genome
* Phosphate acetyltransferase-acetate kinase pathway, acetyl-CoA => acetate (M00579)
